A KEGG organism pathway
Organism: Rhodovulum sp. HP10 (Prokaryotes > Bacteria > Alphaproteobacteria > Rhodovulum)
The steps and any description are KEGG's general ones. This genome's genes are matched to them by orthology.

Interactions and regulation (reference wiring, genes placed by orthology)
UDPMurNAc(oyl-L-Ala-D-gamma-Glu-L-Lys-D-Ala-D-Ala) inhibits ACK8CO_06590 [ampR].
nagZ indirectly inhibits ACK8CO_06590 [ampR].
ACK8CO_07780 [ompU] activates beta-Lactam antibiotics.
beta-Lactam antibiotics inhibits ACK8CO_18510 [mrcA], mrdA, ACK8CO_15905 [ftsI] and the complex of ACK8CO_14750 [acrB] group (ACK8CO_14750 [acrB], ACK8CO_15840 [acrB], ACK8CO_17595 [acrB], ACK8CO_01070 [adeB]) + ACK8CO_14745 [acrA] group (ACK8CO_14745 [acrA], ACK8CO_15835 [acrA], ACK8CO_17600 [acrA], ACK8CO_18180 [acrA], ACK8CO_01075 [adeA]) + ACK8CO_00965 [tolC].
ACK8CO_01060 [adeS] indirectly activates ACK8CO_01075 [adeA] and ACK8CO_01070 [adeB].
bla inhibits beta-Lactam antibiotics.
ACK8CO_01065 [adeR] indirectly activates ACK8CO_01075 [adeA] and ACK8CO_01070 [adeB].

Genes
ACK8CO_07780: porin [K08720]
nagZ (ACK8CO_18265): (GenBank) beta-N-acetylhexosaminidase [K01207; EC 3.2.1.52]
ACK8CO_06590: LysR family transcriptional regulator [K17850]
bla (ACK8CO_06585): (GenBank) class [K17836; EC 3.5.2.6]
ACK8CO_14745: efflux RND transporter periplasmic adaptor subunit [K03585]
ACK8CO_15835: efflux RND transporter periplasmic adaptor subunit [K03585]
ACK8CO_17600: efflux RND transporter periplasmic adaptor subunit [K03585]
ACK8CO_18180: efflux RND transporter periplasmic adaptor subunit [K03585]
ACK8CO_14750: efflux RND transporter permease subunit [K18138]
ACK8CO_15840: efflux RND transporter permease subunit [K18138]
ACK8CO_17595: efflux RND transporter permease subunit [K18138]
ACK8CO_01060: ATP-binding protein [K18143; EC 2.7.13.3]
ACK8CO_01065: response regulator [K18144]
ACK8CO_01075: efflux RND transporter periplasmic adaptor subunit [K18145]
ACK8CO_01070: multidrug efflux RND transporter permease subunit [K18146]
ACK8CO_00965: TolC family outer membrane protein [K12340]
ACK8CO_18510: penicillin-binding protein 1A [K05366; EC 2.4.99.28, 3.4.16.4]
mrdA (ACK8CO_05805): (GenBank) penicillin-binding protein 2 [K05515; EC 3.4.16.4]
ACK8CO_15905: peptidoglycan D,D-transpeptidase FtsI family protein [K03587; EC 3.4.16.4]

Name of this pathway: beta-Lactam resistance - Rhodovulum sp. HP10
KEGG pathway rhov01501
Class: Human Diseases > Drug resistance: antimicrobial

Modules complete in this genome
Multidrug resistance, efflux pump AdeABC (M00649)
